Microbial metabolism in diverse environments - Penaeus vannamei (Pacific white shrimp)
KEGG pathway pvm01120
Organism: Penaeus vannamei (Pacific white shrimp) (Eukaryotes > Animals > other Arthropods > Crustaceans)
The steps and any description are KEGG's general ones. This genome's genes are matched to them by orthology.
Class: Pathway map

[Pentose phosphate pathway (Pentose phosphate cycle) (module M00004, complete in this genome)]
1) beta-D-Glucose 6-phosphate <=> D-Glucono-1,5-lactone 6-phosphate. beta-D-Glucose 6-phosphate + NADP+ <=> D-Glucono-1,5-lactone 6-phosphate + NADPH + H+ (R02736, EC 1.1.1.363, 1.1.1.49). Catalysed by glucose-6-phosphate 1-dehydrogenase: 113826602. Alternatively: beta-D-Glucose 6-phosphate + NAD+ <=> D-Glucono-1,5-lactone 6-phosphate + NADH + H+ (R10907, EC 1.1.1.363). Catalysed by glucose-6-phosphate 1-dehydrogenase: 113826602.
2) D-Glucono-1,5-lactone 6-phosphate <=> 6-Phospho-D-gluconate. D-Glucono-1,5-lactone 6-phosphate + H2O <=> 6-Phospho-D-gluconate (R02035, EC 3.1.1.31). Catalysed by 6-phosphogluconolactonase: Pgls (113822445).
3) 6-Phospho-D-gluconate <=> D-Ribulose 5-phosphate. 6-Phospho-D-gluconate + NADP+ <=> D-Ribulose 5-phosphate + CO2 + NADPH + H+ (R01528, EC 1.1.1.44). Catalysed by 6-phosphogluconate dehydrogenase: Pgd (113803123). Alternatively: 6-Phospho-D-gluconate + NAD+ <=> D-Ribulose 5-phosphate + CO2 + NADH + H+ (R10221, EC 1.1.1.343). Catalysed by 6-phosphogluconate dehydrogenase: Pgd.
4) D-Ribulose 5-phosphate <=> D-Xylulose 5-phosphate (R01529, EC 5.1.3.1). Catalysed by ribulose-phosphate 3-epimerase: Rpe (113829189).
5) From the product of step 3: D-Ribulose 5-phosphate <=> D-Ribose 5-phosphate. D-Ribose 5-phosphate <=> D-Ribulose 5-phosphate (R01056, EC 5.3.1.6). Catalysed by ribose 5-phosphate isomerase A: Rpi (113827826).
6) D-Ribose 5-phosphate + D-Xylulose 5-phosphate <=> Sedoheptulose 7-phosphate + D-Glyceraldehyde 3-phosphate. Sedoheptulose 7-phosphate + D-Glyceraldehyde 3-phosphate <=> D-Ribose 5-phosphate + D-Xylulose 5-phosphate (R01641, EC 2.2.1.1). Catalysed by transketolase: 113827332.
7) Sedoheptulose 7-phosphate + D-Glyceraldehyde 3-phosphate <=> D-Erythrose 4-phosphate + D-Fructose 6-phosphate (R08575, EC 2.2.1.2). Catalysed by transaldolase: Taldo (113813430).
8) D-Erythrose 4-phosphate + D-Xylulose 5-phosphate <=> D-Fructose 6-phosphate + D-Glyceraldehyde 3-phosphate. D-Fructose 6-phosphate + D-Glyceraldehyde 3-phosphate <=> D-Erythrose 4-phosphate + D-Xylulose 5-phosphate (R01067, EC 2.2.1.1). Catalysed by transketolase: 113827332.
9) D-Fructose 6-phosphate <=> alpha-D-Glucose 6-phosphate. alpha-D-Glucose 6-phosphate <=> D-Fructose 6-phosphate (R13199, EC 5.3.1.9). Catalysed by glucose-6-phosphate isomerase: Pgi (113819923).
10) alpha-D-Glucose 6-phosphate <=> beta-D-Glucose 6-phosphate (R02739, EC 5.1.3.15, 5.3.1.9). Catalysed by glucose-6-phosphate 1-epimerase: 113827664; glucose-6-phosphate isomerase: Pgi.

[Reductive pentose phosphate cycle (Calvin cycle) (module M00165, partly present)]
1) CO2 + D-Ribulose 1,5-bisphosphate <=> 3-Phospho-D-glycerate. Reaction R00024. No gene is listed for this step.
2) 3-Phospho-D-glycerate <=> 3-Phospho-D-glyceroyl phosphate. ATP + 3-Phospho-D-glycerate <=> ADP + 3-Phospho-D-glyceroyl phosphate (R01512, EC 2.7.2.3). Catalysed by phosphoglycerate kinase: Pgk (113825776).
3) 3-Phospho-D-glyceroyl phosphate <=> D-Glyceraldehyde 3-phosphate. D-Glyceraldehyde 3-phosphate + Orthophosphate + NAD+ <=> 3-Phospho-D-glyceroyl phosphate + NADH + H+ (R01061, EC 1.2.1.12). Catalysed by glyceraldehyde 3-phosphate dehydrogenase (phosphorylating): 113820123, 113828374.
4) D-Glyceraldehyde 3-phosphate <=> Glycerone phosphate (R01015, EC 5.3.1.1). Catalysed by triosephosphate isomerase (TIM): 113800986, 113800987, 113800988, 113800989, 113800990, 113800992, 113800994, 113800996, 113801002, 113801003, 113801004, 113801005, 113801006, 113801010, 113801014, 113801015, 113801017, 113801019, 113801022, 113802426, 113802550, 113802551, 113816108, 113816110, 113816111, 113816123, 113816889, 138861256.
5) D-Glyceraldehyde 3-phosphate + Glycerone phosphate <=> D-Fructose 1,6-bisphosphate. D-Fructose 1,6-bisphosphate <=> Glycerone phosphate + D-Glyceraldehyde 3-phosphate (R01068, EC 4.1.2.13). Catalysed by fructose-bisphosphate aldolase, class I: 113808336, 113808337.
6) D-Fructose 1,6-bisphosphate <=> D-Fructose 6-phosphate. D-Fructose 1,6-bisphosphate + H2O <=> D-Fructose 6-phosphate + Orthophosphate (R00762, EC 3.1.3.11). Catalysed by fructose-1,6-bisphosphatase I: fbp (113827708).
7) D-Fructose 6-phosphate + D-Glyceraldehyde 3-phosphate <=> D-Erythrose 4-phosphate + D-Xylulose 5-phosphate. Reaction R01067 (113827332), as in step 8 of module M00004.
8) D-Erythrose 4-phosphate + Glycerone phosphate <=> Sedoheptulose 1,7-bisphosphate. Sedoheptulose 1,7-bisphosphate <=> Glycerone phosphate + D-Erythrose 4-phosphate (R01829, EC 4.1.2.13). Catalysed by fructose-bisphosphate aldolase, class I: 113808336, 113808337.
9) From the product of step 7: D-Erythrose 4-phosphate + D-Fructose 6-phosphate <=> Sedoheptulose 7-phosphate + D-Glyceraldehyde 3-phosphate. Reaction R08575 (Taldo), as in step 7 of module M00004.
10) From the product of step 8: Sedoheptulose 1,7-bisphosphate <=> Sedoheptulose 7-phosphate. Reaction R01845. No gene is listed for this step.
11) Sedoheptulose 7-phosphate + D-Glyceraldehyde 3-phosphate <=> D-Ribose 5-phosphate + D-Xylulose 5-phosphate. Reaction R01641 (113827332), as in step 6 of module M00004.
12) D-Ribose 5-phosphate <=> D-Ribulose 5-phosphate. Reaction R01056 (Rpi), as in step 5 of module M00004.
13) From the product of step 11: D-Xylulose 5-phosphate <=> D-Ribulose 5-phosphate. Reaction R01529 (Rpe), as in step 4 of module M00004.
14) D-Ribulose 5-phosphate <=> D-Ribulose 1,5-bisphosphate. Reaction R01523. No gene is listed for this step.

[Further reactions]
Acetyl-CoA <=> Malonyl-CoA. ATP + Acetyl-CoA + HCO3- <=> ADP + Orthophosphate + Malonyl-CoA (R00742, EC 6.4.1.2). Catalysed by acetyl-CoA carboxylase / biotin carboxylase 1: ACC (113808717).
3-Hydroxypropionyl-CoA <=> Propenoyl-CoA. 3-Hydroxypropionyl-CoA <=> Propenoyl-CoA + H2O (R03045, EC 4.2.1.17). Catalysed by enoyl-CoA hydratase: Echs1 (113811244); enoyl-CoA hydratase / long-chain 3-hydroxyacyl-CoA dehydrogenase: Mtpalpha (113805029).
Propanoyl-CoA <=> (S)-Methylmalonyl-CoA. ATP + Propanoyl-CoA + HCO3- <=> ADP + Orthophosphate + (S)-Methylmalonyl-CoA (R01859, EC 6.4.1.3). Catalysed by propionyl-CoA carboxylase alpha subunit: 113807284; propionyl-CoA carboxylase beta subunit: 113821370.
(S)-Methylmalonyl-CoA <=> (R)-Methylmalonyl-CoA. (R)-Methylmalonyl-CoA <=> (S)-Methylmalonyl-CoA (R02765, EC 5.1.99.1). Catalysed by methylmalonyl-CoA/ethylmalonyl-CoA epimerase: 113817395.
(R)-Methylmalonyl-CoA <=> Succinyl-CoA (R00833, EC 5.4.99.2). Catalysed by methylmalonyl-CoA mutase: 113800540.
Succinate <=> Fumarate. Quinone + Succinate <=> Hydroquinone + Fumarate (R02164, EC 1.3.5.1). Catalysed by succinate dehydrogenase (ubiquinone) flavoprotein subunit: SdhA (113803653); succinate dehydrogenase (ubiquinone) iron-sulfur subunit: SdhB (113812470); succinate dehydrogenase (ubiquinone) cytochrome b560 subunit: 113815645; succinate dehydrogenase (ubiquinone) membrane anchor subunit: SdhD (113829947).
Fumarate <=> (S)-Malate. (S)-Malate <=> Fumarate + H2O (R01082, EC 4.2.1.2). Catalysed by fumarate hydratase, class II: 113817335.
Crotonoyl-CoA <=> (S)-3-Hydroxybutanoyl-CoA. (S)-3-Hydroxybutanoyl-CoA <=> Crotonoyl-CoA + H2O (R03026, EC 4.2.1.17). Catalysed by enoyl-CoA hydratase: Echs1; enoyl-CoA hydratase / long-chain 3-hydroxyacyl-CoA dehydrogenase: Mtpalpha.
(S)-3-Hydroxybutanoyl-CoA <=> Acetoacetyl-CoA. (S)-3-Hydroxybutanoyl-CoA + NAD+ <=> Acetoacetyl-CoA + NADH + H+ (R01975, EC 1.1.1.35). Catalysed by 3-hydroxyacyl-CoA dehydrogenase: 113810046.
Acetoacetyl-CoA <=> Acetyl-CoA. 2 Acetyl-CoA <=> CoA + Acetoacetyl-CoA (R00238, EC 2.3.1.9). Catalysed by acetyl-CoA C-acetyltransferase: Acat2 (113809375), Acat1 (113826365).
Pyruvate <=> Oxaloacetate. ATP + Pyruvate + HCO3- <=> ADP + Orthophosphate + Oxaloacetate (R00344, EC 6.4.1.1). Catalysed by pyruvate carboxylase: PCB (113816459).
Oxaloacetate <=> (S)-Malate. (S)-Malate + NAD+ <=> Oxaloacetate + NADH + H+ (R00342, EC 1.1.1.37). Catalysed by malate dehydrogenase: Mdh1 (113820410); malate dehydrogenase: Mdh2 (113811537).
2-Oxoglutarate <=> Isocitrate. Isocitrate + NADP+ <=> 2-Oxoglutarate + CO2 + NADPH + H+ (R00267, EC 1.1.1.42). Catalysed by isocitrate dehydrogenase: 113811885, Idh (113830388).
Isocitrate <=> cis-Aconitate. Isocitrate <=> cis-Aconitate + H2O (R01900, EC 4.2.1.3). Catalysed by aconitate hydratase: 113810130, 113810853.
cis-Aconitate <=> Citrate. Citrate <=> cis-Aconitate + H2O (R01325, EC 4.2.1.3). Catalysed by aconitate hydratase: 113810130, 113810853.
Citrate <=> Acetyl-CoA. ATP + Citrate + CoA <=> ADP + Orthophosphate + Acetyl-CoA + Oxaloacetate (R00352, EC 2.3.3.8). Catalysed by ATP citrate (pro-S)-lyase: ATPCL (113820574).
(2S)-Ethylmalonyl-CoA <=> (2R)-Ethylmalonyl-CoA (R09979, EC 5.1.99.1). Catalysed by methylmalonyl-CoA/ethylmalonyl-CoA epimerase: 113817395.
Oxaloacetate + Acetyl-CoA <=> Citrate. Citrate + CoA <=> Acetyl-CoA + H2O + Oxaloacetate (R00351, EC 2.3.3.1). Catalysed by citrate synthase: kdn (113815228).
Isocitrate <=> Oxalosuccinate. Isocitrate + NADP+ <=> Oxalosuccinate + NADPH + H+ (R01899, EC 1.1.1.42). Catalysed by isocitrate dehydrogenase: 113811885, Idh.
Oxalosuccinate <=> 2-Oxoglutarate. Oxalosuccinate <=> 2-Oxoglutarate + CO2 (R00268, EC 1.1.1.42). Catalysed by isocitrate dehydrogenase: 113811885, Idh.
2-Oxoglutarate <=> L-Glutamate. L-Glutamate + NADP+ + H2O <=> 2-Oxoglutarate + Ammonia + NADPH + H+ (R00248, EC 1.4.1.3). Catalysed by glutamate dehydrogenase (NAD(P)+): 113812471.
Glutaryl-CoA <=> Crotonoyl-CoA. Glutaryl-CoA + Electron-transferring flavoprotein <=> Crotonoyl-CoA + Reduced electron-transferring flavoprotein + CO2 (R02488, EC 1.3.8.6). Catalysed by glutaryl-CoA dehydrogenase: 113823545.
L-2-Aminoadipate <=> 2-Oxoadipate. L-2-Aminoadipate + 2-Oxoglutarate <=> 2-Oxoadipate + L-Glutamate (R01939, EC 2.6.1.39). Catalysed by kynurenine/2-aminoadipate aminotransferase: 113800811, 113800812, 113820252, 113823461, 113823465, 113824173, 138864557.
Glycine <=> L-Serine. 5,10-Methylenetetrahydrofolate + Glycine + H2O <=> Tetrahydrofolate + L-Serine (R00945, EC 2.1.2.1). Catalysed by glycine hydroxymethyltransferase: Shmt (113819352), 113821646.
L-Serine <=> Hydroxypyruvate. L-Serine + Glyoxylate <=> Hydroxypyruvate + Glycine (R00588, EC 2.6.1.45). Catalysed by alanine-glyoxylate transaminase / serine-glyoxylate transaminase / serine-pyruvate transaminase: Agxt (113818834).
Hydroxypyruvate <=> D-Glycerate. D-Glycerate + NAD+ <=> Hydroxypyruvate + NADH + H+ (R01388, EC 1.1.1.81). Catalysed by glyoxylate/hydroxypyruvate reductase: 113806196.
D-Glycerate <=> 2-Phospho-D-glycerate. D-Glycerate + ATP <=> 2-Phospho-D-glycerate + ADP (R08572, EC 2.7.1.165). Catalysed by glycerate 2-kinase: 113805136, 113820783.
2-Phospho-D-glycerate <=> Phosphoenolpyruvate. 2-Phospho-D-glycerate <=> Phosphoenolpyruvate + H2O (R00658, EC 4.2.1.11). Catalysed by enolase 1/2/3: Eno (138865251).
5-Carboxy-2-pentenoyl-CoA <=> (3S)-3-Hydroxyadipyl-CoA. 5-Carboxy-2-pentenoyl-CoA + H2O <=> (3S)-3-Hydroxyadipyl-CoA (R06942, EC 4.2.1.17). Catalysed by enoyl-CoA hydratase: Echs1; enoyl-CoA hydratase / long-chain 3-hydroxyacyl-CoA dehydrogenase: Mtpalpha.
(3S)-3-Hydroxyadipyl-CoA <=> 3-Oxoadipyl-CoA. (3S)-3-Hydroxyadipyl-CoA + NAD+ <=> 3-Oxoadipyl-CoA + NADH + H+ (R06941, EC 1.1.1.35). Catalysed by 3-hydroxyacyl-CoA dehydrogenase: 113810046.
Oxaloacetate <=> L-Aspartate. L-Aspartate + 2-Oxoglutarate <=> Oxaloacetate + L-Glutamate (R00355, EC 2.6.1.1). Catalysed by aspartate aminotransferase, cytoplasmic: Got1 (113830463); aspartate aminotransferase, mitochondrial: Got2 (113812988).
Pyruvate <=> L-Alanine. L-Alanine + 2-Oxoglutarate <=> Pyruvate + L-Glutamate (R00258, EC 2.6.1.2). Catalysed by alanine transaminase: 113813081, 138865060.
Acetate <=> Acetyl-CoA. ATP + Acetate + CoA <=> AMP + Diphosphate + Acetyl-CoA (R00235, EC 6.2.1.1). Catalysed by acetyl-CoA synthetase: 113805920, AcCoAS (113819304).
Formate + Tetrahydrofolate <=> 10-Formyltetrahydrofolate. Tetrahydrofolate + Formate + ATP <=> ADP + Orthophosphate + 10-Formyltetrahydrofolate (R00943, EC 6.3.4.3). Catalysed by methylenetetrahydrofolate dehydrogenase (NADP+) / methenyltetrahydrofolate cyclohydrolase / formyltetrahydrofolate synthetase: pug (113819971).
10-Formyltetrahydrofolate <=> 5,10-Methenyltetrahydrofolate. 5,10-Methenyltetrahydrofolate + H2O <=> 10-Formyltetrahydrofolate + H+ (R01655, EC 3.5.4.9). Catalysed by methylenetetrahydrofolate dehydrogenase (NADP+) / methenyltetrahydrofolate cyclohydrolase / formyltetrahydrofolate synthetase: pug.
5,10-Methenyltetrahydrofolate <=> 5,10-Methylenetetrahydrofolate. 5,10-Methylenetetrahydrofolate + NADP+ <=> 5,10-Methenyltetrahydrofolate + NADPH (R01220, EC 1.5.1.5). Catalysed by methylenetetrahydrofolate dehydrogenase (NADP+) / methenyltetrahydrofolate cyclohydrolase / formyltetrahydrofolate synthetase: pug.
(2R)-3-Sulfolactate <=> 3-Sulfopyruvate. (2R)-3-Sulfolactate + NAD+ <=> 3-Sulfopyruvate + NADH + H+ (R07136, EC 1.1.1.37). Catalysed by malate dehydrogenase: Mdh1; malate dehydrogenase: Mdh2.
3-Oxopropanoate <=> Acetyl-CoA. 3-Oxopropanoate + CoA + NAD+ <=> Acetyl-CoA + CO2 + NADH + H+ (R00705, EC 1.2.1.18, 1.2.1.27). Catalysed by malonate-semialdehyde dehydrogenase (acetylating) / methylmalonate-semialdehyde dehydrogenase: 113808752.
3-Oxopropanoate <=> Acetyl-CoA. 3-Oxopropanoate + CoA + NADP+ <=> Acetyl-CoA + CO2 + NADPH + H+ (R00706, EC 1.2.1.18). Catalysed by malonate-semialdehyde dehydrogenase (acetylating) / methylmalonate-semialdehyde dehydrogenase: 113808752.
D-Fructose 6-phosphate <=> D-Fructose 1,6-bisphosphate. ATP + D-Fructose 6-phosphate <=> ADP + D-Fructose 1,6-bisphosphate (R00756, EC 2.7.1.11). Catalysed by 6-phosphofructokinase 1: 113813801, Pfk (113813802).
(S)-Malate <=> Pyruvate + CO2. (S)-Malate + NADP+ <=> Pyruvate + CO2 + NADPH + H+ (R00216, EC 1.1.1.40). Catalysed by malate dehydrogenase (oxaloacetate-decarboxylating)(NADP+): 113811598.
Sulfate <=> Adenylyl sulfate. ATP + Sulfate <=> Diphosphate + Adenylyl sulfate (R00529, EC 2.7.7.4). Catalysed by 3'-phosphoadenosine 5'-phosphosulfate synthase: Papss (113801069).
Adenylyl sulfate <=> 3'-Phosphoadenylyl sulfate. ATP + Adenylyl sulfate <=> ADP + 3'-Phosphoadenylyl sulfate (R00509, EC 2.7.1.25). Catalysed by 3'-phosphoadenosine 5'-phosphosulfate synthase: Papss.
Acetaldehyde <=> Acetate. Acetaldehyde + NAD+ + H2O <=> Acetate + NADH + H+ (R00710, EC 1.2.1.3). Catalysed by aldehyde dehydrogenase (NAD+): 113803075, Aldh (113813438), 113823713; aldehyde dehydrogenase family 9 member A1: 113817093, 113817275; aldehyde dehydrogenase family 7 member A1: Aldh7A1 (113805908).
Acetaldehyde <=> Acetate. Acetaldehyde + NADP+ + H2O <=> Acetate + NADPH + H+ (R00711, EC 1.2.1.5). Catalysed by aldehyde dehydrogenase (NAD(P)+): 113804012, Aldh-III (113807648), 113813545, 113820054, 113825730.
Glycolate <=> Glyoxylate. Glycolate + NADP+ <=> Glyoxylate + NADPH + H+ (R00465, EC 1.1.1.79). Catalysed by glyoxylate/hydroxypyruvate reductase: 113806196.
Glycolate <=> Glyoxylate. Glycolate + Oxygen <=> Glyoxylate + Hydrogen peroxide (R00475, EC 1.1.3.15). Catalysed by (S)-2-hydroxy-acid oxidase: Hao (113824636).
Succinate <=> Succinyl-CoA. ITP + Succinate + CoA <=> IDP + Orthophosphate + Succinyl-CoA (R00727, EC 6.2.1.4). Catalysed by succinyl-CoA synthetase alpha subunit: Scsalpha1 (113827822); succinyl-CoA synthetase beta subunit: ScsbetaA (113805306), ScsbetaG (113826605).
Fumarate + Acetoacetate <=> 4-Fumarylacetoacetate. Acetoacetate + Fumarate <=> 4-Fumarylacetoacetate + H2O (R01364, EC 3.7.1.2). Catalysed by fumarylacetoacetase: Faa (113805315).
Pyruvate <=> Phosphoenolpyruvate. ATP + Pyruvate <=> ADP + Phosphoenolpyruvate (R00200, EC 2.7.1.40). Catalysed by pyruvate kinase: 113828822, 113828831.
Pyruvate <=> Acetyl-CoA. Pyruvate + CoA + NAD+ <=> Acetyl-CoA + CO2 + NADH + H+ (R00209, EC 1.2.1.104). Catalysed by pyruvate dehydrogenase E1 component subunit alpha: 113806262, 113818169; pyruvate dehydrogenase E1 component subunit beta: Pdhb (113817644); dihydrolipoyl dehydrogenase: 113821421, 113826467; pyruvate dehydrogenase E2 component (dihydrolipoyllysine-residue acetyltransferase): muc (113817380).
Succinate semialdehyde <=> Succinate. Succinate semialdehyde + NAD+ + H2O <=> Succinate + NADH + H+ (R00713, EC 1.2.1.24). Catalysed by succinate-semialdehyde dehydrogenase: 113804638, 113826632.
Oxaloacetate <=> Phosphoenolpyruvate. GTP + Oxaloacetate <=> GDP + Phosphoenolpyruvate + CO2 (R00431, EC 4.1.1.32). Catalysed by phosphoenolpyruvate carboxykinase (GTP): 113819349, 113824256, 113826096, 113826097.
Oxaloacetate <=> Phosphoenolpyruvate. ITP + Oxaloacetate <=> IDP + Phosphoenolpyruvate + CO2 (R00726, EC 4.1.1.32). Catalysed by phosphoenolpyruvate carboxykinase (GTP): 113819349, 113824256, 113826096, 113826097.
L-Glutamate <=> L-Glutamine. 2 L-Glutamate + NAD+ <=> L-Glutamine + 2-Oxoglutarate + NADH + H+ (R00093, EC 1.4.1.14). Catalysed by glutamate synthase (NADH): 113799962.
L-Glutamate <=> 2-Oxoglutarate. L-Glutamate + NAD+ + H2O <=> 2-Oxoglutarate + Ammonia + NADH + H+ (R00243, EC 1.4.1.3). Catalysed by glutamate dehydrogenase (NAD(P)+): 113812471.
2-Oxoglutarate <=> Succinyl-CoA. 2-Oxoglutarate + CoA + NAD+ <=> Succinyl-CoA + CO2 + NADH + H+ (R08549, EC 1.2.1.105). Catalysed by 2-oxoglutarate dehydrogenase E1 component: Ogdh (113812483); dihydrolipoyl dehydrogenase: 113821421, 113826467; 2-oxoglutarate dehydrogenase E2 component (dihydrolipoamide succinyltransferase): 113802091.
L-Glutamate <=> 4-Aminobutanoate. L-Glutamate <=> 4-Aminobutanoate + CO2 (R00261, EC 4.1.1.15). Catalysed by glutamate decarboxylase: Gad1 (113825626).
4-Aminobutanoate <=> Succinate semialdehyde. 4-Aminobutanoate + 2-Oxoglutarate <=> Succinate semialdehyde + L-Glutamate (R01648, EC 2.6.1.19). Catalysed by 4-aminobutyrate aminotransferase / (S)-3-amino-2-methylpropionate transaminase: 113823514, Gabat (113828152).
L-Glutamate <=> L-Glutamyl-tRNA(Glu). tRNA(Glu) + L-Glutamate + ATP <=> L-Glutamyl-tRNA(Glu) + Diphosphate + AMP (R05578, EC 6.1.1.17). Catalysed by glutamyl-tRNA synthetase: GluRS-m (113803623); bifunctional glutamyl/prolyl-tRNA synthetase: GluProRS (113826345).
5-Aminolevulinate <=> Porphobilinogen. 2 5-Aminolevulinate <=> Porphobilinogen + 2 H2O (R00036, EC 4.2.1.24). Catalysed by porphobilinogen synthase: Pbgs (113817756).
Porphobilinogen <=> Hydroxymethylbilane. 4 Porphobilinogen + H2O <=> Hydroxymethylbilane + 4 Ammonia (R00084, EC 2.5.1.61). Catalysed by hydroxymethylbilane synthase: Hmbs (113813301).
Hydroxymethylbilane <=> Uroporphyrinogen III. Hydroxymethylbilane <=> Uroporphyrinogen III + H2O (R03165, EC 4.2.1.75). Catalysed by uroporphyrinogen-III synthase: 113800453.
Isocitrate <=> 2-Oxoglutarate. Isocitrate + NAD+ <=> 2-Oxoglutarate + CO2 + NADH + H+ (R00709, EC 1.1.1.41). Catalysed by isocitrate dehydrogenase (NAD+): Idh3b (113803333), Idh3a (113807827).
3-Phospho-D-glycerate <=> 3-Phosphonooxypyruvate. 3-Phospho-D-glycerate + NAD+ <=> 3-Phosphonooxypyruvate + NADH + H+ (R01513, EC 1.1.1.95). Catalysed by D-3-phosphoglycerate dehydrogenase / 2-oxoglutarate reductase: 113800564.
D-Ribose 5-phosphate <=> 5-Phospho-alpha-D-ribose 1-diphosphate. ATP + D-Ribose 5-phosphate <=> AMP + 5-Phospho-alpha-D-ribose 1-diphosphate (R01049, EC 2.7.6.1). Catalysed by ribose-phosphate pyrophosphokinase: Prps (113826905).
L-Pipecolate <=> (S)-2,3,4,5-Tetrahydropyridine-2-carboxylate. L-Pipecolate + Oxygen <=> (S)-2,3,4,5-Tetrahydropyridine-2-carboxylate + Hydrogen peroxide (R02204, EC 1.5.3.7). Catalysed by sarcosine oxidase / L-pipecolate oxidase: 113817851, 113821931, 113824411, 113827514, 138859292.
L-2-Aminoadipate 6-semialdehyde <=> L-2-Aminoadipate. L-2-Aminoadipate 6-semialdehyde + NAD+ + H2O <=> L-2-Aminoadipate + NADH + H+ (R03102, EC 1.2.1.31). Catalysed by aldehyde dehydrogenase family 7 member A1: Aldh7A1.
L-2-Aminoadipate 6-semialdehyde <=> L-2-Aminoadipate. L-2-Aminoadipate 6-semialdehyde + NADP+ + H2O <=> L-2-Aminoadipate + NADPH + H+ (R03103, EC 1.2.1.31). Catalysed by aldehyde dehydrogenase family 7 member A1: Aldh7A1.
L-Serine <=> 5,10-Methylenetetrahydromethanopterin. L-Serine + 5,6,7,8-Tetrahydromethanopterin <=> 5,10-Methylenetetrahydromethanopterin + Glycine + H2O (R09099, EC 2.1.2.1). Catalysed by glycine hydroxymethyltransferase: Shmt, 113821646.
2-Phospho-D-glycerate <=> 3-Phospho-D-glycerate (R01518, EC 5.4.2.11). Catalysed by 2,3-bisphosphoglycerate-dependent phosphoglycerate mutase: 113815714, 113818926.
alpha-D-Glucose 6-phosphate <=> beta-D-Fructose 6-phosphate (R02740, EC 5.3.1.9). Catalysed by glucose-6-phosphate isomerase: Pgi.
Homogentisate <=> 4-Maleylacetoacetate. Homogentisate + Oxygen <=> 4-Maleylacetoacetate (R02519, EC 1.13.11.5). Catalysed by homogentisate 1,2-dioxygenase: hgo (113816912).
4-Maleylacetoacetate <=> 4-Fumarylacetoacetate (R03181, EC 5.2.1.2). Catalysed by maleylacetoacetate isomerase: 113817865.
3-Fumarylpyruvate <=> Fumarate + Pyruvate. 3-Fumarylpyruvate + H2O <=> Fumarate + Pyruvate (R01085, EC 3.7.1.5). Catalysed by acylpyruvate hydrolase: 113829271.
S-(Hydroxymethyl)glutathione <=> S-Formylglutathione. S-(Hydroxymethyl)glutathione + NAD+ <=> S-Formylglutathione + NADH + H+ (R06983, EC 1.1.1.284). Catalysed by S-(hydroxymethyl)glutathione dehydrogenase / alcohol dehydrogenase: 113800170, 113800171.
S-Formylglutathione <=> Formate. S-Formylglutathione + H2O <=> Formate + Glutathione (R00527, EC 3.1.2.12). Catalysed by S-formylglutathione hydrolase: 113810336.
5-Methyltetrahydrofolate <=> 5,10-Methylenetetrahydrofolate. 5-Methyltetrahydrofolate + NADP+ <=> 5,10-Methylenetetrahydrofolate + NADPH + H+ (R01224, EC 1.5.1.53). Catalysed by methylenetetrahydrofolate reductase (NADPH): 113812240.
Xanthine <=> Urate. Xanthine + NAD+ + H2O <=> Urate + NADH + H+ (R02103, EC 1.17.1.4). Catalysed by xanthine dehydrogenase/oxidase: 113803334, 113807596, 113809599, 113816325, 113816330, 113818250, 113820698, 113821249, 113822117.
Urate <=> 5-Hydroxyisourate. Urate + Oxygen + H2O <=> 5-Hydroxyisourate + Hydrogen peroxide (R02106, EC 1.7.3.3). Catalysed by urate oxidase: Uro (113823704).
5-Hydroxyisourate <=> 5-Hydroxy-2-oxo-4-ureido-2,5-dihydro-1H-imidazole-5-carboxylate. 5-Hydroxyisourate + H2O <=> 5-Hydroxy-2-oxo-4-ureido-2,5-dihydro-1H-imidazole-5-carboxylate (R06601, EC 3.5.2.17). Catalysed by 5-hydroxyisourate hydrolase: 113811439.
Allantoate <=> (S)-Ureidoglycolate + Urea. Allantoate + H2O <=> (S)-Ureidoglycolate + Urea (R02422, EC 3.5.3.4). Catalysed by allantoicase: 113815722.
Ammonia <=> L-Glutamine. ATP + L-Glutamate + Ammonia <=> ADP + Orthophosphate + L-Glutamine (R00253, EC 6.3.1.2). Catalysed by glutamine synthetase: 113803894, 113823144, 113823145, 138867364.
1,3,7-Trimethyluric acid <=> 3,6,8-Trimethylallantoin. 1,3,7-Trimethyluric acid + Oxygen + 2 H2O <=> 3,6,8-Trimethylallantoin + CO2 + Hydrogen peroxide (R07981, EC 1.7.3.3). Catalysed by urate oxidase: Uro.
3'-Phosphoadenylyl sulfate <=> Adenylyl sulfate. 3'-Phosphoadenylyl sulfate + H2O <=> Adenylyl sulfate + Orthophosphate (R00508, EC 3.1.3.7). Catalysed by 3'(2'), 5'-bisphosphate nucleotidase: 113809204; Golgi-resident PAP phosphatase: 113805853.
Sulfite <=> Sulfate. Sulfite + Oxygen + H2O <=> Sulfate + Hydrogen peroxide (R00533, EC 1.8.3.1). Catalysed by sulfite oxidase: shop (113825378).
Hydrogen sulfide <=> S-Sulfanylglutathione. Hydrogen sulfide + Glutathione + Quinone <=> S-Sulfanylglutathione + Hydroquinone (R11929, EC 1.8.5.8). Catalysed by eukaryotic sulfide quinone oxidoreductase: Sqor (113827780).
S-Sulfanylglutathione <=> Sulfite. S-Sulfanylglutathione + Oxygen + H2O <=> Glutathione + Sulfite (R08678, EC 1.13.11.18). Catalysed by sulfur dioxygenase: 113806697, sprt (113818431).
Methanethiol <=> Hydrogen sulfide. Methanethiol + Oxygen + H2O <=> Hydrogen sulfide + Formaldehyde + Hydrogen peroxide (R01851, EC 1.8.3.4). Catalysed by methanethiol oxidase: 113825415.
D-Glucose 1-phosphate <=> UDP-glucose. UTP + D-Glucose 1-phosphate <=> Diphosphate + UDP-glucose (R00289, EC 2.7.7.9). Catalysed by UTP--glucose-1-phosphate uridylyltransferase: 113810483, 113828202.
UDP-glucose <=> UDP-glucuronate. UDP-glucose + H2O + 2 NAD+ <=> UDP-glucuronate + 2 NADH + 2 H+ (R00286, EC 1.1.1.22). Catalysed by UDPglucose 6-dehydrogenase: sgl (113817433).
O-Phospho-L-serine <=> L-Serine. O-Phospho-L-serine + H2O <=> L-Serine + Orthophosphate (R00582, EC 3.1.3.3). Catalysed by phosphoserine phosphatase: aay (113816682).
Ethanol <=> Acetaldehyde. Ethanol + NADP+ <=> Acetaldehyde + NADPH + H+ (R00746, EC 1.1.1.2). Catalysed by alcohol dehydrogenase (NADP+): 113800209, 113802089, 113804702, 113804731, 113816554, 113821670, 113827177.
Ethanol <=> Acetaldehyde. Ethanol + NAD+ <=> Acetaldehyde + NADH + H+ (R00754, EC 1.1.1.1). Catalysed by S-(hydroxymethyl)glutathione dehydrogenase / alcohol dehydrogenase: 113800170, 113800171.
D-Fructose <=> D-Fructose 1-phosphate. ATP + D-Fructose <=> ADP + D-Fructose 1-phosphate (R00866, EC 2.7.1.3). Catalysed by ketohexokinase: 113813578.
D-Fructose 1-phosphate <=> Glycerone phosphate. D-Fructose 1-phosphate <=> Glycerone phosphate + D-Glyceraldehyde (R02568, EC 4.1.2.13). Catalysed by fructose-bisphosphate aldolase, class I: 113808336, 113808337.
alpha-D-Glucose <=> beta-D-Glucose (R01602, EC 5.1.3.3). Catalysed by aldose 1-epimerase: 113813679.
D-Glucono-1,5-lactone <=> D-Gluconic acid. D-Glucono-1,5-lactone + H2O <=> D-Gluconic acid (R01519, EC 3.1.1.17). Catalysed by gluconolactonase: 113807875, 113816049, 113826969.
beta-D-Glucose <=> beta-D-Glucose 6-phosphate. ATP + beta-D-Glucose <=> ADP + beta-D-Glucose 6-phosphate (R01600, EC 2.7.1.1). Catalysed by hexokinase: Hex-A (113805141), 113825393.
beta-D-Glucose <=> beta-D-Glucose 6-phosphate. beta-D-Glucose + ADP <=> beta-D-Glucose 6-phosphate + AMP (R09086, EC 2.7.1.147). Catalysed by ADP-dependent glucokinase: 113804697.
alpha-D-Glucose <=> alpha-D-Glucose 6-phosphate. ATP + alpha-D-Glucose <=> ADP + alpha-D-Glucose 6-phosphate (R01786, EC 2.7.1.1). Catalysed by hexokinase: Hex-A, 113825393.
alpha-D-Glucose <=> alpha-D-Glucose 6-phosphate. alpha-D-Glucose + ADP <=> alpha-D-Glucose 6-phosphate + AMP (R09085, EC 2.7.1.147). Catalysed by ADP-dependent glucokinase: 113804697.
D-Glucose 1-phosphate <=> alpha-D-Glucose 6-phosphate (R00959, EC 5.4.2.2). Catalysed by phosphoglucomutase: 113809016, Pgm1 (113809017); phosphoglucomutase / phosphopentomutase: 113805339, 113813040.
Butanoyl-CoA <=> Crotonoyl-CoA. Butanoyl-CoA + FAD <=> FADH2 + Crotonoyl-CoA (R01175, EC 1.3.8.1). Catalysed by butyryl-CoA dehydrogenase: Arc42 (113829792).
Benzoyl phosphate <=> Benzoate. Benzoyl phosphate + H2O <=> Benzoate + Orthophosphate (R01421, EC 3.6.1.7). Catalysed by acylphosphatase: 113819055, 138860765.
D-Glucuronate <=> D-Glucuronate 1-phosphate. ATP + D-Glucuronate <=> ADP + D-Glucuronate 1-phosphate (R01476, EC 2.7.1.43). Catalysed by glucuronokinase: 113819706.
Pyridoxamine <=> Pyridoxal. Pyridoxamine + H2O + Oxygen <=> Pyridoxal + Ammonia + Hydrogen peroxide (R01710, EC 1.4.3.5). Catalysed by pyridoxamine 5'-phosphate oxidase: 113818076.
Pyridoxine <=> Pyridoxal. Pyridoxine + Oxygen <=> Pyridoxal + Hydrogen peroxide (R01711, EC 1.4.3.5). Catalysed by pyridoxamine 5'-phosphate oxidase: 113818076.
L-Threonine <=> Glycine. L-Threonine <=> Glycine + Acetaldehyde (R00751, EC 4.1.2.48). Catalysed by threonine aldolase: 113820796, 113825617.
(S)-Lactate <=> Pyruvate. (S)-Lactate + NAD+ <=> Pyruvate + NADH + H+ (R00703, EC 1.1.1.27). Catalysed by L-lactate dehydrogenase: Ldh (113809991).
epsilon-Caprolactone <=> 6-Hydroxyhexanoic acid. epsilon-Caprolactone + H2O <=> 6-Hydroxyhexanoic acid (R03751, EC 3.1.1.17). Catalysed by gluconolactonase: 113807875, 113816049, 113826969.
6-Hydroxyhexanoic acid <=> Adipate semialdehyde. 6-Hydroxyhexanoic acid + NADP+ <=> Adipate semialdehyde + NADPH + H+ (R05231, EC 1.1.1.2). Catalysed by alcohol dehydrogenase (NADP+): 113800209, 113802089, 113804702, 113804731, 113816554, 113821670, 113827177.
meso-2,6-Diaminoheptanedioate <=> L-Lysine. meso-2,6-Diaminoheptanedioate <=> L-Lysine + CO2 (R00451, EC 4.1.1.20). Catalysed by diaminopimelate decarboxylase: 113808639.
3-Hydroxy-3-(4-methylpent-3-en-1-yl)glutaryl-CoA <=> 7-Methyl-3-oxo-6-octenoyl-CoA. 3-Hydroxy-3-(4-methylpent-3-en-1-yl)glutaryl-CoA <=> 7-Methyl-3-oxo-6-octenoyl-CoA + Acetate (R08090, EC 4.1.3.4). Catalysed by hydroxymethylglutaryl-CoA lyase: 113801983, 113802152, 138864452.
3-Hydroxy-5-methylhex-4-enoyl-CoA <=> 5-Methyl-3-oxo-4-hexenoyl-CoA. 3-Hydroxy-5-methylhex-4-enoyl-CoA + NAD+ <=> 5-Methyl-3-oxo-4-hexenoyl-CoA + NADH + H+ (R08094, EC 1.1.1.35). Catalysed by 3-hydroxyacyl-CoA dehydrogenase: 113810046.
O-Phospho-L-serine <=> 3-Phosphonooxypyruvate. O-Phospho-L-serine + 2-Oxoglutarate <=> 3-Phosphonooxypyruvate + L-Glutamate (R04173, EC 2.6.1.52). Catalysed by phosphoserine aminotransferase: 113801308.
Chloroacetaldehyde <=> Chloroacetic acid. Chloroacetaldehyde + NAD+ + H2O <=> Chloroacetic acid + NADH + H+ (R05286, EC 1.2.1.3). Catalysed by aldehyde dehydrogenase (NAD+): 113803075, Aldh, 113823713.
trans-3-Chloro-2-propene-1-ol <=> trans-3-Chloroallyl aldehyde. trans-3-Chloro-2-propene-1-ol + NAD+ <=> trans-3-Chloroallyl aldehyde + NADH + H+ (R05233, EC 1.1.1.1). Catalysed by S-(hydroxymethyl)glutathione dehydrogenase / alcohol dehydrogenase: 113800170, 113800171.
trans-3-Chloroallyl aldehyde <=> trans-3-Chloroacrylic acid. trans-3-Chloroallyl aldehyde + H2O <=> trans-3-Chloroacrylic acid + 2 H+ (R05237, EC 1.2.1.3). Catalysed by aldehyde dehydrogenase (NAD+): 113803075, Aldh, 113823713.
cis-3-Chloro-2-propene-1-ol <=> cis-3-Chloroallyl aldehyde. cis-3-Chloro-2-propene-1-ol + NAD+ <=> cis-3-Chloroallyl aldehyde + NADH + H+ (R05234, EC 1.1.1.1). Catalysed by S-(hydroxymethyl)glutathione dehydrogenase / alcohol dehydrogenase: 113800170, 113800171.
cis-3-Chloroallyl aldehyde <=> cis-3-Chloroacrylic acid. cis-3-Chloroallyl aldehyde + H2O <=> cis-3-Chloroacrylic acid + 2 H+ (R05238, EC 1.2.1.3). Catalysed by aldehyde dehydrogenase (NAD+): 113803075, Aldh, 113823713.
Phenylacetaldehyde <=> Phenylacetic acid. Phenylacetaldehyde + NAD+ + H2O <=> Phenylacetic acid + NADH + H+ (R02536, EC 1.2.1.5). Catalysed by aldehyde dehydrogenase (NAD(P)+): 113804012, Aldh-III, 113813545, 113820054, 113825730.
Phenylacetaldehyde <=> Phenylacetic acid. Phenylacetaldehyde + NADP+ + H2O <=> Phenylacetic acid + NADPH + H+ (R02537, EC 1.2.1.5). Catalysed by aldehyde dehydrogenase (NAD(P)+): 113804012, Aldh-III, 113813545, 113820054, 113825730.
1-Hydroxymethylnaphthalene <=> 1-Naphthaldehyde. 1-Hydroxymethylnaphthalene + NAD+ <=> 1-Naphthaldehyde + NADH + H+ (R06917, EC 1.1.1.1). Catalysed by S-(hydroxymethyl)glutathione dehydrogenase / alcohol dehydrogenase: 113800170, 113800171.
(2-Naphthyl)methanol <=> 2-Naphthaldehyde. (2-Naphthyl)methanol + NAD+ <=> 2-Naphthaldehyde + NADH + H+ (R06927, EC 1.1.1.1). Catalysed by S-(hydroxymethyl)glutathione dehydrogenase / alcohol dehydrogenase: 113800170, 113800171.
L-Fuconate <=> 2-Dehydro-3-deoxy-L-fuconate. L-Fuconate <=> 2-Dehydro-3-deoxy-L-fuconate + H2O (R03688, EC 4.2.1.68). Catalysed by L-fuconate dehydratase: 113820149.

[Other genes on the map]
Amacr (138867613): alpha-methylacyl-CoA racemase isoform X1 [K01796; EC 5.1.99.4]
113809052: fucose mutarotase [K02431; EC 5.1.3.29]

[Modules complete in this genome]
Pentose phosphate pathway (Pentose phosphate cycle) (M00004)
Pentose phosphate pathway, oxidative phase, glucose-6P => ribulose-5P (M00006)
Pentose phosphate pathway, non-oxidative phase, fructose-6P => ribose-5P (M00007)
